Recon4_BRCA (SysBioChalmers/EnzymeConstrained_humanModels), a genome-scale metabolic model of Homo sapiens: subsystems with one or two reactions

1. HMR_5407, EC 4.2.1.1
   CO2 + H2O <=> carbonate  (extracellular)
   Genes: CA12 or CA2 or CA9 or CA14 or CA6 or CA1 or NAE1 or CA3 or CA4 or CA7 or CA5B or CA5A or CA8 or CA13
Subsystem: Nitrogen metabolism

1. Stearoyl Coenzyme A 9-Desaturase, EC 1.14.19.1
   H+ + heptadecanoyl-CoA + NADPH + O2 => (10Z)-heptadecenoyl-CoA + 2 H2O + NADP+  (cytosol)
   Genes: SCD or SCD5
2. Stearoyl Coenzyme A 9-Desaturase, EC 1.14.19.1
   H+ + heptadecanoyl-CoA + NADPH + O2 => 9-heptadecenoyl-CoA + 2 H2O + NADP+  (cytosol)
   Genes: SCD or SCD5
Subsystem: Fatty acid desaturation (odd-chain)

1. 1, 3-Diaminopropane:Oxygen Oxidoreductase (Deaminating), EC 1.4.3.6
   1,3-diaminopropane + H2O + O2 => 3-amino-propanal + H2O2 + NH4+  (cytosol)
   Genes: AOC1 or AOC3 or AOC2
   Evidence: PMID 15035803, 8920635, 9653080
Subsystem: Beta-Alanine metabolism

1. Adenylosuccinate Lyase, EC 4.3.2.2
   SAICAR => AICAR + fumarate  (cytosol)
   Genes: ADSL
   Evidence: PMID 1302001, 2004782
Subsystem: Purine synthesis

1. R Group Artificial Flux (C16:1)
   FADH2 [mitochondria] + palmitoleoyl-CoA [cytosol] => FAD [mitochondria] + R Group 1 Coenzyme A [cytosol]
2. R Group Artificial Flux
   (7Z,10Z,13Z,16Z,19Z)-docosapentaenoyl-CoA [cytosol] + 3 FADH2 [mitochondria] + 2 H+ [mitochondria] + 2 NADPH [mitochondria] => 3 FAD [mitochondria] + 2 NADP+ [mitochondria] + 1.375 R Group 2 Coenzyme A [cytosol]
Subsystem: R group synthesis

1. Carboxylesterase (Cocaine), Endoplasmatic Reticulum, EC 3.1.1.1
   cocaine + H2O => benzoate + ecgonine-methyl ester + H+  (endoplasmic reticulum)
   Genes: CES2
   Evidence: PMID 9169443
Subsystem: Alkaloid synthesis

1. Diphosphoglyceromutase, EC 5.4.2.1
   1,3-bisphospho-D-glycerate <=> 2,3-bisphospho-D-glycerate + H+  (cytosol)
   Genes: PGAM1 or BPGM
   Evidence: PMID 15949708, 17052986
2. Glycerol-3-Phosphate Dehydrogenase (FAD), Mitochondrial, EC 1.1.99.5
   FAD [mitochondria] + sn-glycerol-3-phosphate [cytosol] => DHAP [cytosol] + FADH2 [mitochondria]
   Genes: GPD2
   Evidence: PMID 11385633, 8549872
Subsystem: Glycolysis/gluconeogenesis

1. Fatty Acid Omega-Hydroxylase, EC 6.2.1.2
   NADPH + O2 + palmitate => 16-hydroxyhexadecanoic acid + H2O + NADP+  (cytosol)
   Genes: CYP4A11
   Evidence: PMID 11996015, 7679927, 8274222
Subsystem: Cytochrome metabolism

1. Protoporphyrinogen Oxidase, Mitochondrial, EC 1.3.3.4
   3 O2 + 2 protoporphyrinogen IX => 6 H2O + 2 protoporphyrin  (mitochondria)
   Genes: PPOX
   Evidence: PMID 8771201
2. Ferrochelatase, Mitochondrial, EC 4.99.1.1
   Fe2+ + protoporphyrin => 2 H+ + heme  (mitochondria)
   Genes: FECH
   Evidence: PMID 7983009
Subsystem: Heme synthesis

1. Heme Oxygenase 1, EC 1.14.99.3
   5 H+ + heme + 3 NADPH + 3 O2 => biliverdin + CO + Fe2+ + 3 H2O + 3 NADP+  (cytosol)
   Genes: HMOX1 or HMOX2
   Evidence: PMID 16356137
Subsystem: Heme degradation

1. Ketohexokinase (D-Xylulose), EC 2.7.1.3
   ATP + D-xylulose => ADP + D-xylulose-1-phosphate + H+  (cytosol)
   Genes: KHK
   Evidence: PMID 2996495, 6284103, 6298387
Subsystem: Glyoxylate and dicarboxylate metabolism

1. Nicotinamide-Nucleotide Adenylyltransferase, EC 2.7.4.6
   ATP + H+ + nicotinamide D-ribonucleotide <=> NAD+ + PPi  (cytosol)
   Genes: NMNAT2 or NMNAT3
Subsystem: NAD metabolism

1. Phenylalanine Transaminase, Mitochondrial, EC 2.6.1.58
   AKG + phenylalanine <=> glutamate + phenylpyruvate  (mitochondria)
   Genes: GOT2 or TAT
2. Glycine-N-Acetyltransferase
   glycine + phenylacetyl-CoA <=> CoA + H+ + Phenylacetylglycine  (mitochondria)
   Genes: GLYAT
   Evidence: PMID 18854818, 21591676
Subsystem: Phenylalanine metabolism

1. ITP Diphosphohydrolase, EC 3.6.1.5
   H2O + ITP <=> H+ + IDP + Pi  (extracellular)
   Genes: ENTPD1 or ENTPD3 or ENTPD8
   Evidence: PMID 15652174, 16752921, 17095758
Subsystem: Purine catabolism

1. Succinate:Ubiquinone Oxidoreductase, EC 1.3.5.1
   succinate + ubiquinone => fumarate + ubiquinol  (mitochondria)
   Genes: SDHA or SDHB or SDHC or SDHD
   Evidence: PMID 2843227
2. Citrate Lyase, EC 4.1.3.6
   citrate => acetate + OAA  (cytosol)
   Genes: CLYBL
   Evidence: PMID 11741334
Subsystem: Citric acid cycle

1. 4-Aminobutanal:NAD+ 1-Oxidoreductase, EC 1.2.1.3
   4-aminobutanal + H2O + NAD+ <=> 4-aminobutyrate + 2 H+ + NADH  (mitochondria)
   Genes: ALDH3A2 or ALDH2 or ALDH1B1 or ALDH9A1 or ALDH7A1
   Evidence: PMID 2925663, 8155713, 8269919, 8786138, 9417993
Subsystem: Glutamate metabolism

1. Steryl-Sulfatase, EC 3.1.6.2
   5-alpha-dihydrotestosterone + H+ + sulfate <=> 5alpha-dihydrotestosterone-sulfate + H2O  (cytosol)
   Genes: STS
   Evidence: PMID 11886493
2. Steryl-Sulfatase, EC 3.1.6.2
   androsterone + H+ + sulfate <=> androsterone sulfate + H2O  (cytosol)
   Genes: STS
   Evidence: PMID 2969800
Subsystem: Androgen and estrogen synthesis and metabolism

1. Desmosterol Reductase
   H+ + NADPH + desmosterol => cholesterol + NADP+  (endoplasmic reticulum)
   Genes: DHCR24
   Evidence: PMID 17015489, 18216769, 6833883, 11229876
Subsystem: Squalene and cholesterol synthesis

1. Ferroxidase, EC 1.16.3.1
   4 Fe2+ + 4 H+ + O2 => 4 Fe3+ + 2 H2O  (cytosol)
   Genes: HEPH
Subsystem: Vitamin B2 metabolism

1. Phosphopantothenate-Cysteine Ligase, EC 3.1.3.4
   ATP + cysteine + D-4-phosphopantothenate => (R)-4-phosphopantothenoyl-cysteine + AMP + H+ + PPi  (cytosol)
   Genes: PPCS
Subsystem: CoA synthesis

1. UDP-N-Acetylglucosamine 4-Epimerase, EC 5.1.3.7
   UDP-N-acetylglucosamine <=> UDP-N-acetyl-D-galactosamine  (cytosol)
   Genes: GALE
Subsystem: Aminosugar metabolism